ccme_p (ZOROLOLO/Chroococcidiopsis_GEM): starch biosynthesis
Organism: an organism or community that the file does not name
15 reactions and 6 genes.

- ATP + Glucose-1-phosphate <=> PPi + ADPglucose in the cytosol. ATP:alpha-D-glucose-1-phosphate adenylyltransferase (EC 2.7.7.27), encoded by NZ_CP083761_1_4195.
- ADPglucose + glycogen(n-1) => ADP + Glycogen in the cytosol. glycogen synthase (ADPGlc) (EC 2.4.1.21), encoded by NZ_CP083761_1_4375.
- Amylose <=> Glycogen in the cytosol. 1,4-alpha-glucan branching enzyme (EC 2.4.1.18), encoded by NZ_CP083761_1_2153 or NZ_CP083761_1_2561.
- Glucose-1-phosphate <=> D-glucose-6-phosphate in the cytosol. alpha-D-Glucose 1-phosphate 1,6-phosphomutase (EC 5.4.2.2), no gene assigned.
- D-glucose-6-phosphate <=> D-fructose-6-phosphate in the cytosol. D-glucose-6-phosphate aldose-ketose-isomerase (EC 5.3.1.9), encoded by NZ_CP083761_1_4580.
- beta-D-Glucose 6-phosphate <=> D-fructose-6-phosphate in the cytosol. beta-D-Glucose 6-phosphate ketol-isomerase (EC 5.3.1.9), encoded by NZ_CP083761_1_4580.
- D-glucose-6-phosphate <=> beta-D-Glucose 6-phosphate in the cytosol. alpha-D-Glucose 6-phosphate ketol-isomerase (EC 5.3.1.9), encoded by NZ_CP083761_1_4580.
- Glucose-1-phosphate <=> beta-D-Glucose 6-phosphate in the cytosol. alpha-D-glucose 1,6-phosphomutase (EC 5.4.2.2), no gene assigned.
- Ribose 1-phosphate <=> ribose-5-phosphate in the cytosol. D-Ribose 1,5-phosphomutase (EC 5.4.2.2), no gene assigned.
- alpha-D-Hexose 1-phosphate <=> alpha-D-Hexose 6-phosphate in the cytosol. alpha-D-Hexose 1-phosphate 1,6-phosphomutase (EC 5.4.2.2), no gene assigned.
- branching glycogen => Glycogen in the cytosol. 1,4-alpha-glucan branching enzyme (glycogen -> bglycogen) (EC 2.4.1.18), encoded by NZ_CP083761_1_2153 or NZ_CP083761_1_2561.
- Ribose 1-phosphate <=> alpha-D-Ribose 5-phosphate in the cytosol. D-Ribose 1,5-phosphomutase (EC 5.4.2.2), no gene assigned.
- 6-O-phosphonato-alpha-D-glucopyranose <=> 6-O-phosphonato-beta-D-fructofuranose in the cytosol. alpha-D-Glucose 6-phosphate ketol-isomerase (EC 5.3.1.9), encoded by NZ_CP083761_1_4580.
- H2O + 4 ATP + 4 Glucose-1-phosphate => 4 PPi + 4 ADP + glycogen(n-1) in the cytosol. rxn90051_c0 (EC 2.4.1.21), encoded by NZ_CP083761_1_4375.
- H2O + Glycogen => Maltose + Amylotriose in the extracellular space. debranching enzyme, glycogen α-1,6-glucanohydrolase (EC 3.2.1.68), encoded by NZ_CP083761_1_1176.

Genes: NZ_CP083761_1_4580, NZ_CP083761_1_4195, NZ_CP083761_1_2153, NZ_CP083761_1_2561, NZ_CP083761_1_4375, NZ_CP083761_1_1176